One subsystem of Model Exported from COBRA Toolbox (emilpaulitz/PCM), a genome-scale metabolic model of Arabidopsis thaliana: 8 reactions and 32 genes.

1. 2-phospho-D-glycerate hydro-lyase (phosphoenolpyruvate-forming), EC 4.2.1.11
   2-Phosphoglycerate ⇌ H2O, water + Phosphoenolpyruvate  (chloroplast)
   Genes: LOC125216673 or lcl_NC_062967.1_prot_XP_047974387.1_4549
   Rhea 10164, 10165; KEGG R00658; MetaNetX MNXR97932

2. RuBisCO, EC 4.1.1.39
   H2O, water + CO2, carbon dioxide + Ribulose 1,5-bisphosphate → 2 H+, proton + 2 3-Phosphoglycerate + rubisco carboxylation/oxygenation constraint  (chloroplast)
   Genes: ((lcl_NC_062967.1_prot_XP_047970546.1_9495 or rbcL_GeneID:54110977_ribulose) and RBCS1A [At1g67090]) or ((lcl_NC_062967.1_prot_XP_047970546.1_9495 or rbcL_GeneID:54110977_ribulose) and RBCS3B [At5g38410]) or ((lcl_NC_062967.1_prot_XP_047970546.1_9495 or rbcL_GeneID:54110977_ribulose) and RBCS2B [At5g38420]) or ((lcl_NC_062967.1_prot_XP_047970546.1_9495 or rbcL_GeneID:54110977_ribulose) and RBCS1B [At5g38430])
   Rhea 23124, 23125; KEGG R00024; MetaNetX MNXR191185

3. D-Fructose 6-phosphate:D-glyceraldehyde-3-phosphate glycolaldehyde transferase, EC 2.2.1.1
   D-Fructose 6-phosphate + Glyceraldehyde 3-phosphate ⇌ 2 H+, proton + Xylulose 5-phosphate + Erythrose 4-phosphate  (chloroplast)
   Genes: LOC125219445 or LOC125222444 or lcl_NC_062968.1_prot_XP_047977377.1_7678 or lcl_NC_062968.1_prot_XP_047981022.1_4413
   Rhea 27626, 27627; KEGG R01067; MetaNetX MNXR106812

4. sedoheptulose-7-phosphate:D-glyceraldehyde-3-phosphate glyceronetransferase, EC 2.2.1.2
   2 H+, proton + Glyceraldehyde 3-phosphate + Sedoheptulose 7-phosphate ⇌ D-Fructose 6-phosphate + Erythrose 4-phosphate  (chloroplast)
   Genes: LOC125208651 or LOC125212595 or lcl_NC_062966.1_prot_XP_047964263.1_2139 or lcl_NC_062967.1_prot_XP_047968762.1_5723
   Rhea 17053, 17054; KEGG R08575; MetaNetX MNXR112107

5. Pyr kinase, EC 2.7.1.40
   Adenosine 5-diphosphate + Phosphoenolpyruvate + H+, proton → Adenosine 5-triphosphate + Pyruvate  (chloroplast)
   Genes: ((lcl_NC_062967.1_prot_XP_047964369.1_8456 or lcl_NC_062967.1_prot_XP_047964370.1_8457) and lcl_NC_062965.1_prot_XP_047982383.1_770) or (lcl_NC_062965.1_prot_XP_047982383.1_770 and lcl_NC_062966.1_prot_XP_047964048.1_2354)
   Rhea 18157, 18158; KEGG R00200; MetaNetX MNXR103371

6. Ru5P kinase, EC 2.7.1.19
   Adenosine 5-triphosphate + Ribulose 5-phosphate → Adenosine 5-diphosphate + H+, proton + Ribulose 1,5-bisphosphate  (chloroplast)
   Genes: LOC125210968 or LOC125213975 or lcl_NC_062967.1_prot_XP_047966587.1_7104 or lcl_NC_062967.1_prot_XP_047970760.1_849
   Rhea 19365, 19366; KEGG R01523; MetaNetX MNXR191166

7. D-Ribulose-5-phosphate 3-epimerase, EC 5.1.3.1
   Ribulose 5-phosphate ⇌ Xylulose 5-phosphate  (chloroplast)
   Genes: LOC125200891 or LOC125216876 or lcl_NC_062965.1_prot_XP_047954670.1_4517 or lcl_NC_062965.1_prot_XP_047954671.1_4518 or lcl_NC_062967.1_prot_XP_047974614.1_4618
   Rhea 13677, 13678; KEGG R01529; MetaNetX MNXR104083

8. D-phosphoglycerate 2,3-phosphomutase, EC 5.4.2.11, 5.4.2.12
   2-Phosphoglycerate ⇌ 3-Phosphoglycerate  (chloroplast)
   Genes: lcl_NC_062965.1_prot_XP_047955220.1_1353 or lcl_NC_062965.1_prot_XP_047955221.1_1354 or lcl_NC_062965.1_prot_XP_047955223.1_1355
   Rhea 15901, 15902; KEGG R01518; MetaNetX MNXR102547

Genes: LOC125216673, lcl_NC_062967.1_prot_XP_047974387.1_4549, LOC125219445, LOC125222444, lcl_NC_062968.1_prot_XP_047977377.1_7678, lcl_NC_062968.1_prot_XP_047981022.1_4413, lcl_NC_062965.1_prot_XP_047955220.1_1353, lcl_NC_062965.1_prot_XP_047955221.1_1354, lcl_NC_062965.1_prot_XP_047955223.1_1355, LOC125200891, LOC125216876, lcl_NC_062965.1_prot_XP_047954670.1_4517, lcl_NC_062965.1_prot_XP_047954671.1_4518, lcl_NC_062967.1_prot_XP_047974614.1_4618, LOC125208651, LOC125212595, lcl_NC_062966.1_prot_XP_047964263.1_2139, lcl_NC_062967.1_prot_XP_047968762.1_5723, lcl_NC_062967.1_prot_XP_047964369.1_8456, lcl_NC_062967.1_prot_XP_047964370.1_8457, lcl_NC_062965.1_prot_XP_047982383.1_770, lcl_NC_062966.1_prot_XP_047964048.1_2354, lcl_NC_062967.1_prot_XP_047970546.1_9495, rbcL_GeneID:54110977_ribulose, RBCS1A, RBCS3B, RBCS2B, RBCS1B, LOC125210968, LOC125213975, lcl_NC_062967.1_prot_XP_047966587.1_7104, lcl_NC_062967.1_prot_XP_047970760.1_849

Subsystem: MetaCyc:Rubisco shunt